One subsystem of Escherichia coli K12 SEED model (migp11/consistency-analysis), a genome-scale metabolic model of Escherichia coli K-12: 6 reactions and 2 genes.

1. GTP 7,8-8,9-dihydrolase, EC 3.5.4.16
   H2O + GTP -> Formamidopyrimidine nucleoside triphosphate  (cytosol)
   Genes: peg.2128

2. Formamidopyrimidine nucleoside triphosphate 7,8-8,9-dihydrolase, EC 3.5.4.16
   H2O + Formamidopyrimidine nucleoside triphosphate <-> Formate + H+ + 2,5-Diaminopyrimidine nucleoside triphosphate  (cytosol)
   Genes: peg.2128

3. GTP 7,8-8,9-dihydrolase, EC 3.5.4.16
   2,5-Diaminopyrimidine nucleoside triphosphate <-> 2,5-Diamino-6-(5'-triphosphoryl-3',4'-trihydroxy-2'-oxopentyl)- amino-4-oxopyrimidine  (cytosol)
   Genes: peg.2128

4. 2-Amino-4-hydroxy-6-(erythro-1,2,3-trihydroxypropyl), EC 3.5.4.16
   2,5-Diamino-6-(5'-triphosphoryl-3',4'-trihydroxy-2'-oxopentyl)- amino-4-oxopyrimidine -> H2O + 7,8-Dihydroneopterin 3'-triphosphate  (cytosol)
   Genes: peg.2128

5. NADH:6,7-dihydropteridine oxidoreductase, EC 1.5.1.34
   NADH + H+ + Dihydrobiopterin <-> NAD + Tetrahydrobiopterin  (cytosol)
   Genes: peg.576

6. NADPH:6,7-dihydropteridine oxidoreductase, EC 1.5.1.34
   NADPH + H+ + Dihydrobiopterin <-> NADP + Tetrahydrobiopterin  (cytosol)
   Genes: peg.576

Genes: peg.2128, peg.576

Subsystem: Pterin biosynthesis